A KEGG organism pathway
Organism: Escherichia coli KO11FL (Prokaryotes > Bacteria > Enterobacteria > Escherichia)
Derived from the reference map by orthology, which does not show that the pathway is active here.

Reactions:
* Benzoyl phosphate => Benzoate. Benzoyl phosphate + H2O <=> Benzoate + Orthophosphate (R01421, EC 3.6.1.7). Catalysed by acylphosphatase: yccX (KO11_17885).
* Phenol => 4-Hydroxybenzoate. 4-Hydroxybenzoate <=> Phenol + CO2 (R01238, EC 4.1.1.61). Catalysed by vanillate/4-hydroxybenzoate decarboxylase subunit C: KO11_09285; flavin prenyltransferase: ubiX (KO11_11140), KO11_09280; vanillate/4-hydroxybenzoate decarboxylase subunit D: KO11_09290.
* Crotonoyl-CoA => (S)-3-Hydroxybutanoyl-CoA. (S)-3-Hydroxybutanoyl-CoA <=> Crotonoyl-CoA + H2O (R03026, EC 4.2.1.17). Catalysed by enoyl-CoA hydratase: paaF (KO11_15225).
* 3-Hydroxy-5-oxohexanoate => 3-Hydroxy-5-oxohexanoyl-CoA. 3-Hydroxy-5-oxohexanoate + Acetyl-CoA <=> 3-Hydroxy-5-oxohexanoyl-CoA + Acetate (R07832, EC 2.8.3.8). Catalysed by acetate CoA-transferase: ydiF (KO11_14275).

The pathway described above: Aminobenzoate degradation - Escherichia coli KO11FL
KEGG pathway ekf00627
Class: Metabolism > Xenobiotics biodegradation and metabolism
